Vitamin B6 metabolism in Parabacteroides merdae ATCC 43184
Subsystem of . (ModelSEED/MicrobiomeNotebooks), a genome-scale metabolic model of Parabacteroides merdae ATCC 43184. It holds 8 reactions and 6 genes.
The model file names no subsystems; reactions are grouped by the subsystem or pathway that their identifiers have in BiGG, VMH, KEGG or MetaCyc, so a group may be only a fragment of its pathway.

1. pyridoxine 5'-phosphate synthase, EC 2.6.99.2
   1-deoxy-D-xylulose5-phosphate + 3-Amino-2-oxopropyl phosphate → 2 H2O + Phosphate + H+ + Pyridoxine phosphate  (cytosol)
   Genes: JJMMAK_02245

2. NAD-dependent threonine 4-phosphate dehydrogenase, EC 1.1.1.262
   NAD + 4-(Phosphonooxy)-threonine ⇌ NADH + H+ + 2-Amino-3-oxo-4-phosphonooxybutyrate  (cytosol)
   Genes: JJMMAK_08835

3. 4-phospho-D-erythronate:NAD+ 2-oxidoreductase, EC 1.1.1.290
   NAD + 4-Phosphoerythronate ⇌ NADH + H+ + 2-Oxo-3-hydroxy-4-phosphobutanoate  (cytosol)
   Genes: JJMMAK_15590

4. O-Phospho-4-hydroxy-L-threonine:2-oxoglutarate aminotransferase, EC 2.6.1.52
   2-Oxoglutarate + 4-(Phosphonooxy)-threonine ⇌ L-Glutamate + 2-Oxo-3-hydroxy-4-phosphobutanoate  (cytosol)
   Genes: JJMMAK_00885

5. ATP:pyridoxal 5'-phosphotransferase, EC 2.7.1.35
   ATP + Pyridoxal → ADP + Pyridoxal phosphate + H+  (cytosol)
   Genes: JJMMAK_03095

6. O-Phospho-4-hydroxy-L-threonine phospho-lyase (adding water), EC 4.2.3.1
   H2O + 4-(Phosphonooxy)-threonine → Phosphate + 4-Hydroxy-L-threonine  (cytosol)
   Genes: JJMMAK_02115

7. ATP:pyridoxine 5'-phosphotransferase, EC 2.7.1.-, 2.7.1.35
   ATP + Pyridoxol → ADP + H+ + Pyridoxine phosphate  (cytosol)
   Genes: JJMMAK_03095

8. ATP:pyridoxal 5'-phosphotransferase, EC 2.7.1.35
   ATP + PM → ADP + H+ + Pyridoxamine phosphate  (cytosol)
   Genes: JJMMAK_03095

Genes: JJMMAK_02245, JJMMAK_08835, JJMMAK_15590, JJMMAK_03095, JJMMAK_02115, JJMMAK_00885